1249651.3 (emmamglass/PATHGENN): genome-scale metabolic model of Ehrlichia chaffeensis str. Heartland
File 1249651.3.sbml in the GitHub repository emmamglass/PATHGENN.

The model has 634 reactions, 742 metabolites and 281 genes. Metabolites by compartment: cytosol 689, extracellular 53.
The model file names no subsystems; reactions are grouped by the subsystem or pathway that their identifiers have in BiGG, VMH, KEGG or MetaCyc, so a group may be only a fragment of its pathway.

Subsystems (reactions, genes):
- Reactions with no subsystem: 71, 35
- Exchange and demand reactions: 54, 0
- Transport: 47, 0
- Purine metabolism: 46, 33
- Fatty acid biosynthesis: 37, 7
- Pyrimidine metabolism: 31, 23
- Metabolism of xenobiotics by cytochrome P450: 20, 2
- Ubiquinone and other terpenoid-quinone biosynthesis: 15, 8
- Arginine and proline metabolism: 14, 9
- Glycolysis / Gluconeogenesis: 14, 14
- Porphyrin and chlorophyll metabolism: 13, 13
- Fatty acid elongation: 13, 2
- Alanine, aspartate and glutamate metabolism: 12, 13
- Citrate cycle (TCA cycle): 12, 13
- Pentose phosphate pathway: 10, 8
- Folate biosynthesis: 10, 6
- Glycine, serine and threonine metabolism: 9, 11
- Terpenoid backbone biosynthesis: 9, 8
- Lysine biosynthesis: 8, 9
- Nicotinate and nicotinamide metabolism: 8, 8
- Cysteine and methionine metabolism: 8, 6
- Glycerophospholipid metabolism: 8, 9
- Valine, leucine and isoleucine degradation: 8, 4
- Riboflavin metabolism: 8, 7
- Vitamin B6 metabolism: 8, 5
- Pantothenate and CoA biosynthesis: 8, 7
- Nitrogen metabolism: 7, 7
- Thiamine metabolism: 7, 6
- One carbon pool by folate: 6, 7
- Biotin metabolism: 6, 7
- Glutathione metabolism: 5, 5
- Glyoxylate and dicarboxylate metabolism: 4, 5
- Phenylalanine metabolism: 4, 4
- Methane metabolism: 4, 4
- Selenocompound metabolism: 4, 9
- Amino sugar and nucleotide sugar metabolism: 4, 2
- Drug metabolism - cytochrome P450: 4, 2
- Phenylalanine, tyrosine and tryptophan biosynthesis: 3, 1
- Pyruvate metabolism: 3, 3
- Monoterpenoid biosynthesis: 3, 1
- Fatty Acid Degradation: 3, 3
- beta-Alanine metabolism: 3, 3
- Tyrosine metabolism: 3, 1
- Drug metabolism - other enzymes: 2, 3
- Aminoacyl-tRNA biosynthesis: 2, 3
- Carbon fixation in photosynthetic organisms: 2, 2
- Fructose and mannose metabolism: 2, 2
- Benzoate degradation: 2, 2
- Inositol phosphate metabolism: 2, 1
- Glycerolipid metabolism: 2, 1
- Tryptophan metabolism: 2, 2
- Naphthalene degradation: 2, 1
- Valine, leucine and isoleucine biosynthesis: 2, 0
- pyoverdine I biosynthesis: 2, 0
- archaetidylserine and archaetidylethanolamine biosynthesis: 2, 0
- pyruvate fermentation to acetate and lactate I: 1, 5
- Peptidoglycan biosynthesis: 1, 3
- Phenylpropanoid biosynthesis: 1, 1
- superpathway of cytosolic glycolysis (plants), pyruvate dehydrogenase and TCA cycle: 1, 4
- Biosynthesis of unsaturated fatty acids: 1, 2
- D-Alanine metabolism: 1, 1
- C5-Branched dibasic acid metabolism: 1, 2
- Limonene and pinene degradation: 1, 1
- molybdenum cofactor biosynthesis: 1, 2
- Lipoic acid metabolism: 1, 2
- Biosynthesis of ansamycins: 1, 1
- Histidine metabolism: 1, 1
- Steroid degradation: 1, 1
- Lipopolysaccharide biosynthesis: 1, 1
- Butanoate metabolism: 1, 1
- superpathway of seleno-compound metabolism: 1, 1
- Streptomycin biosynthesis: 1, 1
- Galactose metabolism: 1, 1
- unsaturated, even numbered fatty acid beta-oxidation: 1, 1
- Styrene degradation: 1, 1
- Aminobenzoate degradation: 1, 1
- Chloroalkane and chloroalkene degradation: 1, 1
- Retinol metabolism: 1, 1
- gallate degradation II: 1, 1
- Chlorocyclohexane and chlorobenzene degradation: 1, 1
- Starch and sucrose metabolism: 1, 1
- nitrate reduction I (denitrification): 1, 0
- thiosulfate oxidation II (via tetrathionate): 1, 0
- L-lysine biosynthesis I: 1, 0
- oxalate degradation I: 1, 0
- Pentose and glucuronate interconversions: 1, 0
- iron reduction and absorption: 1, 0
- nitrate reduction II (assimilatory): 1, 0
- nitrite-dependent anaerobic methane oxidation: 1, 0
- Sulfur metabolism: 1, 0
- Carbon fixation pathways in prokaryotes: 1, 0

Biomass reaction Biomass Reaction: 0.4 Protein biosynthesis + 0.15 RNA transcription + 0.05 DNA replication + 0.05 Lipid + 0.2 Cofactor Pool + 20 H2O + 20 ATP => Biomass + 20 ADP + 20 Phosphate